Peptidoglycan biosynthesis in Lacticaseibacillus rhamnosus
Subsystem of Lactobacillus rhamnosus strain Lrh9 (Tjmoutinho/Lactobacillus), a genome-scale metabolic model of Lacticaseibacillus rhamnosus. It holds 7 reactions and 5 genes.
The model file names no subsystems; reactions are grouped by the subsystem or pathway that their identifiers have in BiGG, VMH, KEGG or MetaCyc, so a group may be only a fragment of its pathway.

1. UDP-N-acetylmuramoyl-L-alanyl-D-glutamate:L-lysine gamma-ligase (ADP-forming), EC 6.3.2.7
   ATP + L-Lysine + UDP-N-acetylmuramoyl-L-alanyl-D-glutamate ⇌ ADP + Phosphate + H+ + UDP-N-acetylmuramoyl-L-alanyl-D-glutamyl-L-lysine  (cytosol)
   Genes: 47715_._150_._peg_._2621

2. Undecaprenyl-diphosphate phosphohydrolase, EC 3.6.1.27
   H2O + Bactoprenyl diphosphate → Phosphate + 2 H+ + Undecaprenylphosphate  (cytosol)
   Genes: 47715_._150_._peg_._545

3. UDPMurAc(oyl-L-Ala-D-gamma-Glu-L-Lys-D-Ala-D-Ala):undecaprenyl-phosphate phospho-N-acetylmuramoyl-pentapeptide-transferase, EC 2.7.8.13
   Undecaprenylphosphate + UDPMurAc(oyl-L-Ala-D-gamma-Glu-L-Lys-D-Ala-D-Ala) ⇌ UMP + MurAc(oyl-L-Ala-D-gamma-Glu-L-Lys-D-Ala-D-Ala)-diphospho- undecaprenol  (cytosol)
   Genes: 47715_._150_._peg_._1951

4. UDP-N-acetylmuramoyl-L-alanyl-gamma-D-glutamyl-meso-2,6-diaminopimeloyl-D-alanyl-D-alanine:undecaprenyl-phosphate phospho-N-acetylmuramoyl-pentapeptide-transferase, EC 2.7.8.13
   Undecaprenylphosphate + UDP-N-acetylmuramoyl-L-alanyl-D-glutamyl-6-carboxy-L-lysyl-D-alanyl- D-alanine ⇌ UMP + Undecaprenyl-diphospho-N-acetylmuramoyl-L-alanyl-D-glutamyl-meso-2-6-diaminopimeloyl-D-alanyl-D-alanine  (cytosol)
   Genes: 47715_._150_._peg_._1951

5. UDP-N-acetyl-D-glucosamine:undecaprenyl-diphospho-N-acetylmuramoyl-L-alanyl-gamma-D-glutamyl-meso-2,6-diaminopimeloyl-D-alanyl-D-alanine 4-beta-N-acetylglucosaminlytransferase, EC 2.4.1.227
   UDP-N-acetylglucosamine + Undecaprenyl-diphospho-N-acetylmuramoyl-L-alanyl-D-glutamyl-meso-2-6-diaminopimeloyl-D-alanyl-D-alanine ⇌ UDP + Undecaprenyl-diphospho-N-acetylmuramoyl--N-acetylglucosamine-L-ala-D-glu-meso-2-6-diaminopimeloyl-D-ala-D-ala  (cytosol)
   Genes: 47715_._150_._peg_._1954

6. UDP-N-acetyl-D-glucosamine:N-acetyl-alpha-D-muramyl(oyl-L-Ala-gamma-D-Glu-L-Lys-D-Ala-D-Ala)-diphosphoundecaprenol 4-beta-N-acetylglucosaminlytransferase, EC 2.4.1.227
   UDP-N-acetylglucosamine + MurAc(oyl-L-Ala-D-gamma-Glu-L-Lys-D-Ala-D-Ala)-diphospho- undecaprenol ⇌ UDP + Undecaprenyl-diphospho-N-acetylmuramoyl-(N-acetylglucosamine)-L-alanyl-gamma-D-glutamyl-L-lysyl-D-alanyl-D-alanine  (cytosol)
   Genes: 47715_._150_._peg_._1954

7. Undecaprenyl-diphospho-N-acetylmuramoyl-(N-acetylglucosamine)-L-alanyl-gamma-D-glutamyl-L-lysyl-D-alanyl-D-alanine:ammonia ligase (ADP-forming), EC 6.3.5.-
   ATP + NH3 + Undecaprenyl-diphospho-N-acetylmuramoyl-(N-acetylglucosamine)-L-alanyl-gamma-D-glutamyl-L-lysyl-D-alanyl-D-alanine → ADP + Phosphate + H+ + Undecaprenyl-diphospho-N-acetylmuramoyl-(N-acetylglucosamine)-L-alanyl-D-isoglutaminyl-L-lysyl-D-alanyl-D-alanine  (cytosol)
   Genes: 47715_._150_._peg_._1067

Genes: 47715_._150_._peg_._1954, 47715_._150_._peg_._1951, 47715_._150_._peg_._2621, 47715_._150_._peg_._1067, 47715_._150_._peg_._545